One subsystem of RPMI_8226_Zielinski_2017_core (PhysiCelldFBA/dfba_sbml_models), a genome-scale metabolic model of Homo sapiens: 6 reactions and 7 genes.
The model file names no subsystems; reactions are grouped by the subsystem or pathway that their identifiers have in BiGG, VMH, KEGG or MetaCyc, so a group may be only a fragment of its pathway.

1. L-2-aminoadipate shuttle (cytosol/mitochondria)
   L-2-Aminoadipate [cytosol] + 2-Oxoglutarate [mitochondrion] <-> 2-Oxoglutarate [cytosol] + L-2-Aminoadipate [mitochondrion]
   Genes: SLC25A21

2. 2-aminoadipate transaminase, irreversible
   L-2-Aminoadipate + 2-Oxoglutarate -> 2-Oxoadipate + L-Glutamate  (cytosol)
   Genes: AADAT or AADAT

3. 2-Oxoadipate:lipoamde 2-oxidoreductase(decarboxylating and acceptor-succinylating) (mitochondria), EC 1.2.1.52, 1.2.4.2, 1.8.1.4
   2-Oxoadipate + CoA + NAD+ -> CO2 + Glutaryl-CoA + NADH  (mitochondrion)
   Genes: (DLD and PDHX and DLST and OGDH) or (DLD and PDHX and DLST and OGDH)

4. saccharopine dehydrogenase (NADP, L-lysine forming), mitochondrial, EC 1.5.1.8
   2-Oxoglutarate + H+ + L-Lysine + NADH -> H2O + NAD+ + L-Saccharopine  (mitochondrion)
   Genes: AASS

5. saccharopine dehydrogenase (NAD, L-glutamate forming), mitochondrial, EC 1.5.1.10, 1.5.1.9
   H2O + NAD+ + L-Saccharopine -> L-2-Aminoadipate 6-semialdehyde + L-Glutamate + H+ + NADH  (mitochondrion)
   Genes: AASS

6. L-aminoadipate-semialdehyde dehydrogenase (NADH), mitochondrial, EC 1.2.1.31
   L-2-Aminoadipate 6-semialdehyde + H2O + NAD+ -> L-2-Aminoadipate + 2 H+ + NADH  (mitochondrion)

Subsystem: Lysine metabolism